L-idonate degradation in an organism or community that the file does not name
Subsystem of allOutput (diCenzo-GC/S_meliloti_pSymA_swapping), a genome-scale metabolic model of an organism or community that the file does not name. It holds 3 reactions and 5 genes.
The model file names no subsystems; reactions are grouped by the subsystem or pathway that their identifiers have in BiGG, VMH, KEGG or MetaCyc, so a group may be only a fragment of its pathway.

1. D-Gluconate:NADP+ 5-oxidoreductase (rxn01278_c0), EC 1.1.1.69
   NADP + GLCN <-> NADPH + H+ + 5-Dehydrogluconate  (cytosol)
   Genes: Annotated_BL225C.CDS.13535 or ((smb20692))

2. L-Idonate:NAD oxidoreductase (rxn03953_c0), EC 1.1.1.264, 1.1.1.366
   NAD + L-Idonate <-> NADH + H+ + 5-Dehydrogluconate  (cytosol)
   Genes: (Annotated_BL225C.CDS.11946 or Annotated_BL225C.CDS.12946) or (((smb20445)))

3. L-Idonate:NADP oxidoreductase (rxn03954_c0), EC 1.1.1.128, 1.1.1.264
   NADP + L-Idonate <-> NADPH + H+ + 5-Dehydrogluconate  (cytosol)
   Genes: (Annotated_BL225C.CDS.11946 or Annotated_BL225C.CDS.12946) or (((smb20445)))